Mada106 (Talon-Jost/SynCom): glucose and glucose-1-phosphate degradation
Organism: an organism or community that the file does not name
8 reactions and 6 genes.

reaction | equation | compartment | EC | gene rule | PMID
ATP:D-glucose 6-phosphotransferase | D-Glucose + ATP → H+ + ADP + D-glucose-6-phosphate | cytosol | 2.7.1.1, 2.7.1.2 | gnl_DSMZ_unitig_0_quiver_consensus_1349361_1350293 or gnl_DSMZ_unitig_0_quiver_consensus_1350302_1351264 or gnl_DSMZ_unitig_0_quiver_consensus_1507176_1506424 or gnl_DSMZ_unitig_0_quiver_consensus_1870085_1870753 | -
alpha-D-Glucose 1-phosphate 1,6-phosphomutase | Glucose-1-phosphate ⇌ D-glucose-6-phosphate | cytosol | 5.4.2.2, 2.7.5.1 | gnl_DSMZ_unitig_0_quiver_consensus_2275765_2274350 or gnl_DSMZ_unitig_0_quiver_consensus_2343976_2345406 | -
D-Ribose 1,5-phosphomutase | Ribose 1-phosphate ⇌ ribose-5-phosphate | cytosol | 5.4.2.2, 2.7.5.1 | gnl_DSMZ_unitig_0_quiver_consensus_2275765_2274350 or gnl_DSMZ_unitig_0_quiver_consensus_2343976_2345406 | -
ATP:beta-D-glucose 6-phosphotransferase | beta-D-Glucose + ATP → H+ + ADP + beta-D-Glucose 6-phosphate | cytosol | 2.7.1.1, 2.7.1.2 | gnl_DSMZ_unitig_0_quiver_consensus_1349361_1350293 or gnl_DSMZ_unitig_0_quiver_consensus_1350302_1351264 or gnl_DSMZ_unitig_0_quiver_consensus_1507176_1506424 or gnl_DSMZ_unitig_0_quiver_consensus_1870085_1870753 | -
alpha-D-glucose 1,6-phosphomutase | Glucose-1-phosphate ⇌ beta-D-Glucose 6-phosphate | cytosol | 5.4.2.2, 2.7.5.1 | gnl_DSMZ_unitig_0_quiver_consensus_2275765_2274350 or gnl_DSMZ_unitig_0_quiver_consensus_2343976_2345406 | -
alpha-D-Hexose 1-phosphate 1,6-phosphomutase | alpha-D-Hexose 1-phosphate ⇌ alpha-D-Hexose 6-phosphate | cytosol | 5.4.2.2, 2.7.5.1 | gnl_DSMZ_unitig_0_quiver_consensus_2275765_2274350 or gnl_DSMZ_unitig_0_quiver_consensus_2343976_2345406 | -
D-Ribose 1,5-phosphomutase | Ribose 1-phosphate ⇌ alpha-D-Ribose 5-phosphate | cytosol | 5.4.2.2, 2.7.5.1 | gnl_DSMZ_unitig_0_quiver_consensus_2275765_2274350 or gnl_DSMZ_unitig_0_quiver_consensus_2343976_2345406 | -
ATP:alpha-D-glucose 6-phosphotransferase | ATP + ALPHA-D-GLUCOSE → H+ + ADP + 6-O-phosphonato-alpha-D-glucopyranose | cytosol | 2.7.1.1, 2.7.1.2 | gnl_DSMZ_unitig_0_quiver_consensus_1349361_1350293 or gnl_DSMZ_unitig_0_quiver_consensus_1350302_1351264 or gnl_DSMZ_unitig_0_quiver_consensus_1507176_1506424 or gnl_DSMZ_unitig_0_quiver_consensus_1870085_1870753 | -

Genes: gnl_DSMZ_unitig_0_quiver_consensus_1349361_1350293, gnl_DSMZ_unitig_0_quiver_consensus_1350302_1351264, gnl_DSMZ_unitig_0_quiver_consensus_1507176_1506424, gnl_DSMZ_unitig_0_quiver_consensus_1870085_1870753, gnl_DSMZ_unitig_0_quiver_consensus_2275765_2274350, gnl_DSMZ_unitig_0_quiver_consensus_2343976_2345406